One subsystem of 1505 (RamanLab/minRerouting), a genome-scale metabolic model of Escherichia coli str. K-12 substr. MG1655: 20 reactions and 26 genes.

1. Succinyl-diaminopimelate desuccinylase, EC 3.5.1.18
   N-Succinyl-LL-2,6-diaminoheptanedioate + H2O => LL-2,6-Diaminoheptanedioate + Succinate  (cytosol)
   Genes: dapE

2. Diaminopimelate epimerase, EC 5.1.1.7
   LL-2,6-Diaminoheptanedioate <=> Meso-2,6-Diaminoheptanedioate  (cytosol)
   Genes: dapF

3. Diaminopimelate decarboxylase, EC 4.1.1.20
   H+ + Meso-2,6-Diaminoheptanedioate => L-Lysine + CO2  (cytosol)
   Genes: lysA

4. Lysine 2,3-aminomutase, EC 5.4.3.2
   L-Lysine <=> (3S)-3,6-Diaminohexanoate  (cytosol)
   Genes: epmB

5. Lysine decarboxylase, EC 4.1.1.18
   H+ + L-Lysine => 1,5-Diaminopentane + CO2  (cytosol)
   Genes: ldcC or cadA

6. Homoserine kinase, EC 2.7.1.39
   L-Homoserine + ATP => H+ + ADP + O-Phospho-L-homoserine  (cytosol)
   Genes: thrB

7. Threonine synthase, EC 4.2.3.1
   H2O + O-Phospho-L-homoserine => L-Threonine + Phosphate  (cytosol)
   Genes: thrC

8. Threonine aldolase, EC 4.1.2.48, 4.1.2.5
   L-Threonine => Glycine + Acetaldehyde  (cytosol)
   Genes: glyA or ltaE

9. Succinyldiaminopimelate transaminase, EC 2.6.1.17
   2-Oxoglutarate + N-Succinyl-LL-2,6-diaminoheptanedioate <=> L-Glutamate + N-Succinyl-2-L-amino-6-oxoheptanedioate  (cytosol)
   Genes: argD or puuE or astC or gabT or serC

10. Aspartate kinase, EC 2.7.2.4
   L-Aspartate + ATP <=> ADP + 4-Phospho-L-aspartate  (cytosol)
   Genes: thrA or metL or lysC

11. Aspartate-semialdehyde dehydrogenase, EC 1.2.1.11
   L-Aspartate 4-semialdehyde + Phosphate + NADP+ <=> H+ + NADPH + 4-Phospho-L-aspartate  (cytosol)
   Genes: asd

12. Homoserine dehydrogenase (NADPH), EC 1.1.1.3
   L-Homoserine + NADP+ <=> H+ + L-Aspartate 4-semialdehyde + NADPH  (cytosol)
   Genes: metL or thrA

13. Dihydrodipicolinate synthase
   L-Aspartate 4-semialdehyde + Pyruvate => H+ + 2 H2O + 2,3-Dihydrodipicolinate  (cytosol)
   Genes: dapA

14. Dihydrodipicolinate reductase (NADPH), EC 1.3.1.26
   H+ + NADPH + 2,3-Dihydrodipicolinate => NADP+ + 2,3,4,5-Tetrahydrodipicolinate  (cytosol)
   Genes: dapB

15. Tetrahydrodipicolinate succinylase, EC 2.3.1.117
   H2O + 2,3,4,5-Tetrahydrodipicolinate + Succinyl-CoA => N-Succinyl-2-L-amino-6-oxoheptanedioate + CoA  (cytosol)
   Genes: dapD

16. Phospho-L-threonine phosphatase (periplasmic), EC 3.1.3
   H2O + L-Threonine O-3-phosphate => L-Threonine + Phosphate  (periplasm)
   Genes: aphA or phoA

17. L-allo-Threonine Aldolase
   L-Allo-threonine => Glycine + Acetaldehyde  (cytosol)
   Genes: glyA or ltaE

18. L-allo-threonine dehydrogenase, EC 1.1.1.381
   NADP+ + L-Allo-threonine <=> H+ + L-2-Amino-3-oxobutanoate + NADPH  (cytosol)
   Genes: ydfG

19. L-2-amino-3-oxobutanoate decarboxylation (spontaneous), EC 1.1.1.381
   H+ + L-2-Amino-3-oxobutanoate => Aminoacetone + CO2  (cytosol)
   Genes: none (spontaneous)

20. Aminopropanol dehydrogenase reversible, EC 1.1.1.75, 2.3.1.37
   H+ + Aminoacetone + NADH <=> NAD+ + 1-Aminopropan-2-ol  (cytosol)
   Genes: gldA

Genes: epmB, dapE, dapF, dapB, thrB, argD, puuE, astC, gabT, serC, thrC, thrA, metL, lysC, asd, lysA, dapA, aphA, phoA, dapD, ldcC, cadA, glyA, ltaE, ydfG, gldA

Subsystem: Threonine and Lysine Metabolism